Transport in Saccharomyces cerevisiae S288C (part 23 of 43)
Subsystem of modelSCE_galactosidase (edkerk/pcSecYeastSpecies), a genome-scale metabolic model of Saccharomyces cerevisiae S288C. It holds 9745 reactions and 290 genes.
The model file names no subsystems; reactions are grouped by the subsystem or pathway that their identifiers have in BiGG, VMH, KEGG or MetaCyc, so a group may be only a fragment of its pathway.

- YGR154C_subunit [peroxisome] -> YGR154C_subunit [cytoplasm]. export YGR154C subunit from p, no gene assigned.
- 22 H2O [cytoplasm] + 22 ATP [cytoplasm] + YGR157W_translocate_3 [cytoplasm] -> 22 H+ [cytoplasm] + 22 phosphate [cytoplasm] + 22 ADP [cytoplasm] + YGR157W [endoplasmic reticulum]. YGR157W_Post_translation_PSTA_sec_BIP_NEFS_complex, no gene assigned.
- 8 Ubiquitin_for_Transfer [cytoplasm] + YGR157W_misf_G5 [endoplasmic reticulum] -> 8 Ubiquitin [cytoplasm] + YGR157W_misf_G6 [cytoplasm]. YGR157W_Survaliancecplx formation of misfoled protein_Yos9p_Hrd1p_Hrd3p, no gene assigned.
- YGR157W_COP_coated [endoplasmic reticulum] -> YGR157W_COP_coated [cytoplasm]. YGR157W_COPII_common_ERGLA_Sec12p_Sar1p_Sec23p_Sec24p_Erv29p COPII formation, no gene assigned.
- H2O [cytoplasm] + GTP [cytoplasm] + YGR157W_COP_coated [cytoplasm] -> H+ [cytoplasm] + phosphate [cytoplasm] + GDP [cytoplasm] + YGR157W [Golgi]. YGR157W_COPII_common_ERGLA_Ypt1p_Uso1p_bug1p_Bet3p_Bet5p_Trs20p_Trs23p_Trs31p_Trs33p COPII fusion, no gene assigned.
- H2O [cytoplasm] + GTP [cytoplasm] + YGR157W_mature [Golgi] -> H+ [cytoplasm] + phosphate [cytoplasm] + GDP [cytoplasm] + YGR157W_folding [cell envelope]. YGR157W mature LDSV Arf1p Sec3p Sec5p Sec6p Sec8p Sec10p Sec15p Exo70p Exo84p Sec4p Chc1p Clc1p, no gene assigned.
- YGR157W_folding [cell envelope] -> r_2488_1_complex [cytoplasm]. r_2488_1_complex_formation, no gene assigned.
- YGR157W_folding [cell envelope] -> r_2489_1_complex [cytoplasm]. r_2489_1_complex_formation, no gene assigned.
- YGR157W_folding [cell envelope] -> r_2490_1_complex [cytoplasm]. r_2490_1_complex_formation, no gene assigned.
- YGR157W_folding [cell envelope] -> r_2491_1_complex [cytoplasm]. r_2491_1_complex_formation, no gene assigned.
- YGR157W_folding [cell envelope] -> r_2492_1_complex [cytoplasm]. r_2492_1_complex_formation, no gene assigned.
- YGR157W_folding [cell envelope] -> r_2493_1_complex [cytoplasm]. r_2493_1_complex_formation, no gene assigned.
- YGR157W_folding [cell envelope] -> r_2494_1_complex [cytoplasm]. r_2494_1_complex_formation, no gene assigned.
- YGR157W_folding [cell envelope] -> r_2495_1_complex [cytoplasm]. r_2495_1_complex_formation, no gene assigned.
- 28 H2O [cytoplasm] + 28 ATP [cytoplasm] + YGR170W_translocate_3 [cytoplasm] -> 28 H+ [cytoplasm] + 28 phosphate [cytoplasm] + 28 ADP [cytoplasm] + YGR170W [endoplasmic reticulum]. YGR170W_Post_translation_PSTA_sec_BIP_NEFS_complex, no gene assigned.
- 8 Ubiquitin_for_Transfer [cytoplasm] + YGR170W_misf_G5 [endoplasmic reticulum] -> 8 Ubiquitin [cytoplasm] + YGR170W_misf_G6 [cytoplasm]. YGR170W_Survaliancecplx formation of misfoled protein_Yos9p_Hrd1p_Hrd3p, no gene assigned.
- YGR170W_COP_coated [endoplasmic reticulum] -> YGR170W_COP_coated [cytoplasm]. YGR170W_COPII_common_ERGLA_Sec12p_Sar1p_Sec23p_Sec24p_Erv29p COPII formation, no gene assigned.
- H2O [cytoplasm] + GTP [cytoplasm] + YGR170W_COP_coated [cytoplasm] -> H+ [cytoplasm] + phosphate [cytoplasm] + GDP [cytoplasm] + YGR170W [Golgi]. YGR170W_COPII_common_ERGLA_Ypt1p_Uso1p_bug1p_Bet3p_Bet5p_Trs20p_Trs23p_Trs31p_Trs33p COPII fusion, no gene assigned.
- YGR171C_peptide [cytoplasm] -> YGR171C_peptide [mitochondrion]. Importing YGR171C into m, no gene assigned.
- YGR171C_subunit [mitochondrion] -> YGR171C_subunit [cytoplasm]. export YGR171C subunit from m, no gene assigned.
- 12 H2O [cytoplasm] + 12 ATP [cytoplasm] + YGR175C_translocate_3 [cytoplasm] -> 12 H+ [cytoplasm] + 12 phosphate [cytoplasm] + 12 ADP [cytoplasm] + YGR175C [endoplasmic reticulum]. YGR175C_Post_translation_PSTA_sec_BIP_NEFS_complex, no gene assigned.
- 8 Ubiquitin_for_Transfer [cytoplasm] + YGR175C_misf_G5 [endoplasmic reticulum] -> 8 Ubiquitin [cytoplasm] + YGR175C_misf_G6 [cytoplasm]. YGR175C_ERADM_sec_Sbh1p_Sss1p_Ssh1p_Cdc48p_Ubx2p_Ufd1p_Npl4p_complex, no gene assigned.
- YGR175C_COP_coated [endoplasmic reticulum] -> YGR175C_COP_coated [cytoplasm]. YGR175C_COPII_common_ERGLA_Sec12p_Sar1p_Sec23p_Sec24p_Erv29p COPII formation, no gene assigned.
- H2O [cytoplasm] + GTP [cytoplasm] + YGR175C_COP_coated [cytoplasm] -> H+ [cytoplasm] + phosphate [cytoplasm] + GDP [cytoplasm] + YGR175C [Golgi]. YGR175C_COPII_common_ERGLA_Ypt1p_Uso1p_bug1p_Bet3p_Bet5p_Trs20p_Trs23p_Trs31p_Trs33p COPII fusion, no gene assigned.
- 2 H2O [cytoplasm] + 2 GTP [cytoplasm] + YGR175C_mature [Golgi] -> 2 H+ [cytoplasm] + 2 phosphate [cytoplasm] + 2 GDP [cytoplasm] + YGR175C_mature_COPI_G1 [cytoplasm]. YGR175C mature GLER COPI formation Arf1p Gea1p Gea2p Rer1p Erd2p Cop1p Sec26p Sec27p Sec21p Ret2p Sec28p Ret3p, no gene assigned.
- YGR175C_mature_COPI_G1 [cytoplasm] -> YGR175C_mature [endoplasmic reticulum]. YGR175C mature GLER COPI uncoating and fission Rer1p Ret2p Cop1p Sec27p Sec21p Bet1p, no gene assigned.
- YGR180C_peptide [cytoplasm] -> YGR180C_peptide [nucleus]. Importing YGR180C into n, no gene assigned.
- YGR180C_subunit [nucleus] -> YGR180C_subunit [cytoplasm]. export YGR180C subunit from n, no gene assigned.
- YGR183C_peptide [cytoplasm] -> YGR183C_peptide [mitochondrion]. Importing YGR183C into m, no gene assigned.
- YGR183C_subunit [mitochondrion] -> YGR183C_subunit [cytoplasm]. export YGR183C subunit from m, no gene assigned.
- 15 H2O [cytoplasm] + 15 ATP [cytoplasm] + YGR191W_translocate_3 [cytoplasm] -> 15 H+ [cytoplasm] + 15 phosphate [cytoplasm] + 15 ADP [cytoplasm] + YGR191W [endoplasmic reticulum]. YGR191W_Post_translation_PSTA_sec_BIP_NEFS_complex, no gene assigned.
- 8 Ubiquitin_for_Transfer [cytoplasm] + YGR191W_misf_G5 [endoplasmic reticulum] -> 8 Ubiquitin [cytoplasm] + YGR191W_misf_G6 [cytoplasm]. YGR191W_Survaliancecplx formation of misfoled protein_Yos9p_Hrd1p_Hrd3p, no gene assigned.
- YGR191W_COP_coated [endoplasmic reticulum] -> YGR191W_COP_coated [cytoplasm]. YGR191W_COPII_common_ERGLA_Sec12p_Sar1p_Sec23p_Sec24p_Erv29p COPII formation, no gene assigned.
- H2O [cytoplasm] + GTP [cytoplasm] + YGR191W_COP_coated [cytoplasm] -> H+ [cytoplasm] + phosphate [cytoplasm] + GDP [cytoplasm] + YGR191W [Golgi]. YGR191W_COPII_common_ERGLA_Ypt1p_Uso1p_bug1p_Bet3p_Bet5p_Trs20p_Trs23p_Trs31p_Trs33p COPII fusion, no gene assigned.
- H2O [cytoplasm] + GTP [cytoplasm] + YGR191W_mature [Golgi] -> H+ [cytoplasm] + phosphate [cytoplasm] + GDP [cytoplasm] + YGR191W_folding [cell envelope]. YGR191W mature LDSV Arf1p Sec3p Sec5p Sec6p Sec8p Sec10p Sec15p Exo70p Exo84p Sec4p Chc1p Clc1p, no gene assigned.
- YGR191W_folding [cell envelope] -> r_1201_2_fwd_complex [cytoplasm]. r_1201_2_fwd_complex_formation, no gene assigned.
- YGR191W_folding [cell envelope] -> r_1201_2_rvs_complex [cytoplasm]. r_1201_2_rvs_complex_formation, no gene assigned.
- YGR191W_folding [cell envelope] -> r_4590_fwd_complex [cytoplasm]. r_4590_fwd_complex_formation, no gene assigned.
- YGR191W_folding [cell envelope] -> r_4590_rvs_complex [cytoplasm]. r_4590_rvs_complex_formation, no gene assigned.
- YGR191W_folding [cell envelope] -> r_4592_1_fwd_complex [cytoplasm]. r_4592_1_fwd_complex_formation, no gene assigned.
- YGR191W_folding [cell envelope] -> r_4592_1_rvs_complex [cytoplasm]. r_4592_1_rvs_complex_formation, no gene assigned.
- YGR193C_peptide [cytoplasm] -> YGR193C_peptide [mitochondrion]. Importing YGR193C into m, no gene assigned.
- YGR193C_subunit [mitochondrion] -> YGR193C_subunit [cytoplasm]. export YGR193C subunit from m, no gene assigned.
- YGR208W_peptide [cytoplasm] -> YGR208W_peptide [nucleus]. Importing YGR208W into n, no gene assigned.
- YGR208W_subunit [nucleus] -> YGR208W_subunit [cytoplasm]. export YGR208W subunit from n, no gene assigned.
- 3 H2O [cytoplasm] + 3 ATP [cytoplasm] + YGR209C_translocate_3 [cytoplasm] -> 3 H+ [cytoplasm] + 3 phosphate [cytoplasm] + 3 ADP [cytoplasm] + YGR209C [endoplasmic reticulum]. YGR209C_Post_translation_PSTA_sec_BIP_NEFS_complex, no gene assigned.
- 8 Ubiquitin_for_Transfer [cytoplasm] + YGR209C_DSB_misf_G5 [endoplasmic reticulum] -> 8 Ubiquitin [cytoplasm] + YGR209C_DSB_misf_G6 [cytoplasm]. YGR209C_DSB_Survaliancecplx formation of misfoled protein_Yos9p_Hrd1p_Hrd3p, no gene assigned.
- YGR209C_DSB_COP_coated [endoplasmic reticulum] -> YGR209C_DSB_COP_coated [cytoplasm]. YGR209C_DSB_COPII_common_ERGLA_Sec12p_Sar1p_Sec23p_Sec24p_Erv29p COPII formation, no gene assigned.
- H2O [cytoplasm] + GTP [cytoplasm] + YGR209C_DSB_COP_coated [cytoplasm] -> H+ [cytoplasm] + phosphate [cytoplasm] + GDP [cytoplasm] + YGR209C_DSB [Golgi]. YGR209C_DSB_COPII_common_ERGLA_Ypt1p_Uso1p_bug1p_Bet3p_Bet5p_Trs20p_Trs23p_Trs31p_Trs33p COPII fusion, no gene assigned.
- YGR209C_DSB_mature [Golgi] -> YGR209C_folding [Golgi membrane]. YGR209C DSB mature transportFromGolgiToOthercompartment, no gene assigned.
- 2 YGR209C_folding [Golgi membrane] + 2 YLR109W_folding [cytoplasm] -> r_0552_1_complex [cytoplasm]. r_0552_1_complex_formation, no gene assigned.
- 2 YGR209C_folding [Golgi membrane] + 2 YPR167C_folding [cytoplasm] -> r_0883_1_complex [cytoplasm]. r_0883_1_complex_formation, no gene assigned.
- 2 YGR209C_folding [Golgi membrane] -> r_0970_complex [cytoplasm]. r_0970_complex_formation, no gene assigned.
- 2 YGR209C_folding [Golgi membrane] -> r_0971_complex [cytoplasm]. r_0971_complex_formation, no gene assigned.
- 2 YGR209C_folding [Golgi membrane] -> r_0972_complex [cytoplasm]. r_0972_complex_formation, no gene assigned.
- 2 YGR209C_folding [Golgi membrane] -> r_0973_complex [cytoplasm]. r_0973_complex_formation, no gene assigned.
- 2 YGR209C_folding [Golgi membrane] + YIL010W_folding [nucleus] -> r_1037_1_complex [cytoplasm]. r_1037_1_complex_formation, no gene assigned.
- YGR216C_translocate_2 [cytoplasm] -> YGR216C [endoplasmic reticulum]. YGR216C_Post_translation_PSTB_sec_Get1_Get2_complex, no gene assigned.
- YGR216C_GPI_G1 [endoplasmic reticulum] -> palmitate [endoplasmic reticulum membrane] + YGR216C_GPI_G2 [endoplasmic reticulum]. YGR216C_GPI_removes the acyl chain from the inositol_Bst1p, no gene assigned.
- 8 Ubiquitin_for_Transfer [cytoplasm] + YGR216C_GPI_G6_misf_G5 [endoplasmic reticulum] -> 8 Ubiquitin [cytoplasm] + YGR216C_GPI_G6_misf_G6 [cytoplasm]. YGR216C_GPI_G6_Survaliancecplx formation of misfoled protein_Yos9p_Hrd1p_Hrd3p, no gene assigned.
- YGR216C_GPI_G6_GPI_G1_COP [endoplasmic reticulum] -> YGR216C_GPI_G6_GPI_G2_COP [cytoplasm]. YGR216C_GPI_G6_COPII_GPI_ERGLB_Sec13p_Sec31p_Sec16p_Sed4p_Sec5p_Sec17p COPII formation, no gene assigned.
- H2O [cytoplasm] + GTP [cytoplasm] + YGR216C_GPI_G6_GPI_G2_COP [cytoplasm] -> H+ [cytoplasm] + phosphate [cytoplasm] + GDP [cytoplasm] + YGR216C_GPI_G6 [Golgi]. YGR216C_GPI_G6_COPII_GPI_ERGLB_Ypt1p_Uso1p_bug1p_Bet3p_Bet5p_Trs20p_Trs23p_Trs31p_Trs33p COPII fusion, no gene assigned.
- YGR216C_GPI_G6_mature [Golgi] -> YGR216C_folding [cytoplasm]. YGR216C GPI G6 mature transportFromGolgiToOthercompartment, no gene assigned.
- 13 H2O [cytoplasm] + 13 ATP [cytoplasm] + YGR227W_translocate_3 [cytoplasm] -> 13 H+ [cytoplasm] + 13 phosphate [cytoplasm] + 13 ADP [cytoplasm] + YGR227W [endoplasmic reticulum]. YGR227W_Post_translation_PSTA_sec_BIP_NEFS_complex, no gene assigned.
- 8 Ubiquitin_for_Transfer [cytoplasm] + YGR227W_M9_misf_G5 [endoplasmic reticulum] -> 8 Ubiquitin [cytoplasm] + YGR227W_M9_misf_G6 [cytoplasm]. YGR227W M9 ERADM sec Sbh1p Sss1p Ssh1p Cdc48p Ubx2p Ufd1p Npl4p complex, no gene assigned.
- YGR227W_M9_misf_G6 [cytoplasm] -> 6 N-acetyl-alpha-D-glucosamine 1-phosphate [cytoplasm] + 21 D-mannose [endoplasmic reticulum] + YGR227W_misfolding [cytoplasm]. YGR227W M9 ERAD sec Dsk2p Rad23p Png1p Uba1p complex, no gene assigned.
- YGR227W_M8_COP_coated [endoplasmic reticulum] -> YGR227W_M8_COP_coated [cytoplasm]. YGR227W_M8_COPII_common_ERGLA_Sec12p_Sar1p_Sec23p_Sec24p_Erv29p COPII formation, no gene assigned.
- H2O [cytoplasm] + GTP [cytoplasm] + YGR227W_M8_COP_coated [cytoplasm] -> H+ [cytoplasm] + phosphate [cytoplasm] + GDP [cytoplasm] + YGR227W_M8 [Golgi]. YGR227W_M8_COPII_common_ERGLA_Ypt1p_Uso1p_bug1p_Bet3p_Bet5p_Trs20p_Trs23p_Trs31p_Trs33p COPII fusion, no gene assigned.
- 2 H2O [cytoplasm] + 2 GTP [cytoplasm] + YGR227W_M8_GNG_G4_mature [Golgi] -> 2 H+ [cytoplasm] + 2 phosphate [cytoplasm] + 2 GDP [cytoplasm] + YGR227W_M8_GNG_G4_mature_COPI_G1 [cytoplasm]. YGR227W M8 GNG G4 mature GLER COPI formation Arf1p Gea1p Gea2p Rer1p Erd2p Cop1p Sec26p Sec27p Sec21p Ret2p Sec28p Ret3p, no gene assigned.
- YGR227W_M8_GNG_G4_mature_COPI_G1 [cytoplasm] -> YGR227W_mature [endoplasmic reticulum]. YGR227W M8 GNG G4 mature GLER COPI uncoating and fission Rer1p Ret2p Cop1p Sec27p Sec21p Bet1p, no gene assigned.
- YGR227W_mature [endoplasmic reticulum] -> YGR227W_folding [endoplasmic reticulum membrane]. YGR227W_M8_GNG_G4_mature_GLER3_final demand, no gene assigned.
- YGR227W_folding [endoplasmic reticulum membrane] -> r_4253_fwd_complex [cytoplasm]. r_4253_fwd_complex_formation, no gene assigned.
- YGR227W_folding [endoplasmic reticulum membrane] -> r_4253_rvs_complex [cytoplasm]. r_4253_rvs_complex_formation, no gene assigned.
- YGR227W_folding [endoplasmic reticulum membrane] -> r_4690_complex [cytoplasm]. r_4690_complex_formation, no gene assigned.
- YGR243W_peptide [cytoplasm] -> YGR243W_peptide [mitochondrion]. Importing YGR243W into m, no gene assigned.
- YGR243W_subunit [mitochondrion] -> YGR243W_subunit [cytoplasm]. export YGR243W subunit from m, no gene assigned.
- YGR244C_peptide [cytoplasm] -> YGR244C_peptide [mitochondrion]. Importing YGR244C into m, no gene assigned.
- YGR244C_subunit [mitochondrion] -> YGR244C_subunit [cytoplasm]. export YGR244C subunit from m, no gene assigned.
- 6 H2O [cytoplasm] + 6 ATP [cytoplasm] + YGR247W_translocate_3 [cytoplasm] -> 6 H+ [cytoplasm] + 6 phosphate [cytoplasm] + 6 ADP [cytoplasm] + YGR247W [endoplasmic reticulum]. YGR247W_Post_translation_PSTA_sec_BIP_NEFS_complex, no gene assigned.
- 8 Ubiquitin_for_Transfer [cytoplasm] + YGR247W_misf_G5 [endoplasmic reticulum] -> 8 Ubiquitin [cytoplasm] + YGR247W_misf_G6 [cytoplasm]. YGR247W_Survaliancecplx formation of misfoled protein_Yos9p_Hrd1p_Hrd3p, no gene assigned.
- YGR247W_COP_coated [endoplasmic reticulum] -> YGR247W_COP_coated [cytoplasm]. YGR247W_COPII_common_ERGLA_Sec12p_Sar1p_Sec23p_Sec24p_Erv29p COPII formation, no gene assigned.
- H2O [cytoplasm] + GTP [cytoplasm] + YGR247W_COP_coated [cytoplasm] -> H+ [cytoplasm] + phosphate [cytoplasm] + GDP [cytoplasm] + YGR247W [Golgi]. YGR247W_COPII_common_ERGLA_Ypt1p_Uso1p_bug1p_Bet3p_Bet5p_Trs20p_Trs23p_Trs31p_Trs33p COPII fusion, no gene assigned.
- YGR255C_peptide [cytoplasm] -> YGR255C_peptide [mitochondrion]. Importing YGR255C into m, no gene assigned.
- YGR255C_subunit [mitochondrion] -> YGR255C_subunit [cytoplasm]. export YGR255C subunit from m, no gene assigned.
- 13 H2O [cytoplasm] + 13 ATP [cytoplasm] + YGR260W_translocate_3 [cytoplasm] -> 13 H+ [cytoplasm] + 13 phosphate [cytoplasm] + 13 ADP [cytoplasm] + YGR260W [endoplasmic reticulum]. YGR260W_Post_translation_PSTA_sec_BIP_NEFS_complex, no gene assigned.
- 8 Ubiquitin_for_Transfer [cytoplasm] + YGR260W_misf_G5 [endoplasmic reticulum] -> 8 Ubiquitin [cytoplasm] + YGR260W_misf_G6 [cytoplasm]. YGR260W_Survaliancecplx formation of misfoled protein_Yos9p_Hrd1p_Hrd3p, no gene assigned.
- YGR260W_COP_coated [endoplasmic reticulum] -> YGR260W_COP_coated [cytoplasm]. YGR260W_COPII_common_ERGLA_Sec12p_Sar1p_Sec23p_Sec24p_Erv29p COPII formation, no gene assigned.
- H2O [cytoplasm] + GTP [cytoplasm] + YGR260W_COP_coated [cytoplasm] -> H+ [cytoplasm] + phosphate [cytoplasm] + GDP [cytoplasm] + YGR260W [Golgi]. YGR260W_COPII_common_ERGLA_Ypt1p_Uso1p_bug1p_Bet3p_Bet5p_Trs20p_Trs23p_Trs31p_Trs33p COPII fusion, no gene assigned.
- H2O [cytoplasm] + GTP [cytoplasm] + YGR260W_mature [Golgi] -> H+ [cytoplasm] + phosphate [cytoplasm] + GDP [cytoplasm] + YGR260W_folding [cell envelope]. YGR260W mature LDSV Arf1p Sec3p Sec5p Sec6p Sec8p Sec10p Sec15p Exo70p Exo84p Sec4p Chc1p Clc1p, no gene assigned.
- YGR260W_folding [cell envelope] -> r_1235_fwd_complex [cytoplasm]. r_1235_fwd_complex_formation, no gene assigned.
- YGR260W_folding [cell envelope] -> r_1235_rvs_complex [cytoplasm]. r_1235_rvs_complex_formation, no gene assigned.
- YGR267C_peptide [cytoplasm] -> YGR267C_peptide [nucleus]. Importing YGR267C into n, no gene assigned.
- YGR267C_subunit [nucleus] -> YGR267C_subunit [cytoplasm]. export YGR267C subunit from n, no gene assigned.
- H2O [cytoplasm] + YGR282C_translocate_3 [cytoplasm] -> YGR282C [endoplasmic reticulum] + YGR282C_sp [endoplasmic reticulum]. YGR282C Signal peptidase, no gene assigned.
- YGR282C_sp [endoplasmic reticulum] -> YGR282C_sp [cytoplasm]. YGR282C_export sp to cytosol, no gene assigned.
- 8 Ubiquitin_for_Transfer [cytoplasm] + YGR282C_M9_misf_G5 [endoplasmic reticulum] -> 8 Ubiquitin [cytoplasm] + YGR282C_M9_misf_G6 [cytoplasm]. YGR282C_M9_Survaliancecplx formation of misfoled protein_Yos9p_Hrd1p_Hrd3p, no gene assigned.
- YGR282C_M9_misf_G6 [cytoplasm] -> 4 N-acetyl-alpha-D-glucosamine 1-phosphate [cytoplasm] + 14 D-mannose [endoplasmic reticulum] + YGR282C_misfolding [cytoplasm]. YGR282C M9 ERAD sec Dsk2p Rad23p Png1p Uba1p complex, no gene assigned.
- YGR282C_M8_COP_coated [endoplasmic reticulum] -> YGR282C_M8_COP_coated [cytoplasm]. YGR282C_M8_COPII_common_ERGLA_Sec12p_Sar1p_Sec23p_Sec24p_Erv29p COPII formation, no gene assigned.
- H2O [cytoplasm] + GTP [cytoplasm] + YGR282C_M8_COP_coated [cytoplasm] -> H+ [cytoplasm] + phosphate [cytoplasm] + GDP [cytoplasm] + YGR282C_M8 [Golgi]. YGR282C_M8_COPII_common_ERGLA_Ypt1p_Uso1p_bug1p_Bet3p_Bet5p_Trs20p_Trs23p_Trs31p_Trs33p COPII fusion, no gene assigned.
- H2O [cytoplasm] + GTP [cytoplasm] + YGR282C_M8_GNG_G4_mature [Golgi] -> H+ [cytoplasm] + phosphate [cytoplasm] + GDP [cytoplasm] + YGR282C_M8_GNG_G4_mature [cell envelope]. YGR282C M8 GNG G4 mature HDSVI Arf1p Pep12p Swa2p Chc1p Clc1p Apl4p Apl2p Apm1p Aps1p, no gene assigned.
- H2O [cytoplasm] + GTP [cytoplasm] + YGR282C_M8_GNG_G4_mature [cell envelope] -> H+ [cytoplasm] + phosphate [cytoplasm] + GDP [cytoplasm] + YGR282C_folding [extracellular]. YGR282C M8 GNG G4 mature HDSVII Vps1p Chc1p Clc1p, no gene assigned.
- YGR282C_folding [extracellular] -> r_0370_2_complex [cytoplasm]. r_0370_2_complex_formation, no gene assigned.
- YGR286C_peptide [cytoplasm] -> YGR286C_peptide [mitochondrion]. Importing YGR286C into m, no gene assigned.
- YGR286C_subunit [mitochondrion] -> YGR286C_subunit [cytoplasm]. export YGR286C subunit from m, no gene assigned.
- YGR287C_peptide [cytoplasm] -> YGR287C_peptide [mitochondrion]. Importing YGR287C into m, no gene assigned.
- YGR287C_subunit [mitochondrion] -> YGR287C_subunit [cytoplasm]. export YGR287C subunit from m, no gene assigned.
- 15 H2O [cytoplasm] + 15 ATP [cytoplasm] + YGR289C_translocate_3 [cytoplasm] -> 15 H+ [cytoplasm] + 15 phosphate [cytoplasm] + 15 ADP [cytoplasm] + YGR289C [endoplasmic reticulum]. YGR289C_Post_translation_PSTA_sec_BIP_NEFS_complex, no gene assigned.
- 8 Ubiquitin_for_Transfer [cytoplasm] + YGR289C_M9_misf_G5 [endoplasmic reticulum] -> 8 Ubiquitin [cytoplasm] + YGR289C_M9_misf_G6 [cytoplasm]. YGR289C_M9_Survaliancecplx formation of misfoled protein_Yos9p_Hrd1p_Hrd3p, no gene assigned.
- YGR289C_M9_misf_G6 [cytoplasm] -> 2 N-acetyl-alpha-D-glucosamine 1-phosphate [cytoplasm] + 7 D-mannose [endoplasmic reticulum] + YGR289C_misfolding [cytoplasm]. YGR289C M9 ERAD sec Dsk2p Rad23p Png1p Uba1p complex, no gene assigned.
- YGR289C_M8_COP_coated [endoplasmic reticulum] -> YGR289C_M8_COP_coated [cytoplasm]. YGR289C_M8_COPII_common_ERGLA_Sec12p_Sar1p_Sec23p_Sec24p_Erv29p COPII formation, no gene assigned.
- H2O [cytoplasm] + GTP [cytoplasm] + YGR289C_M8_COP_coated [cytoplasm] -> H+ [cytoplasm] + phosphate [cytoplasm] + GDP [cytoplasm] + YGR289C_M8 [Golgi]. YGR289C_M8_COPII_common_ERGLA_Ypt1p_Uso1p_bug1p_Bet3p_Bet5p_Trs20p_Trs23p_Trs31p_Trs33p COPII fusion, no gene assigned.
- H2O [cytoplasm] + GTP [cytoplasm] + YGR289C_M8_GNG_G4_mature [Golgi] -> H+ [cytoplasm] + phosphate [cytoplasm] + GDP [cytoplasm] + YGR289C_folding [cell envelope]. YGR289C M8 GNG G4 mature LDSV Arf1p Sec3p Sec5p Sec6p Sec8p Sec10p Sec15p Exo70p Exo84p Sec4p Chc1p Clc1p, no gene assigned.
- YGR289C_folding [cell envelope] -> r_1227_3_complex [cytoplasm]. r_1227_3_complex_formation, no gene assigned.
- YGR289C_folding [cell envelope] -> r_2079_fwd_complex [cytoplasm]. r_2079_fwd_complex_formation, no gene assigned.
- YGR289C_folding [cell envelope] -> r_2079_rvs_complex [cytoplasm]. r_2079_rvs_complex_formation, no gene assigned.
- 15 H2O [cytoplasm] + 15 ATP [cytoplasm] + YGR292W_translocate_3 [cytoplasm] -> 15 H+ [cytoplasm] + 15 phosphate [cytoplasm] + 15 ADP [cytoplasm] + YGR292W [endoplasmic reticulum]. YGR292W_Post_translation_PSTA_sec_BIP_NEFS_complex, no gene assigned.
- 8 Ubiquitin_for_Transfer [cytoplasm] + YGR292W_misf_G5 [endoplasmic reticulum] -> 8 Ubiquitin [cytoplasm] + YGR292W_misf_G6 [cytoplasm]. YGR292W_Survaliancecplx formation of misfoled protein_Yos9p_Hrd1p_Hrd3p, no gene assigned.
- YGR292W_COP_coated [endoplasmic reticulum] -> YGR292W_COP_coated [cytoplasm]. YGR292W_COPII_common_ERGLA_Sec12p_Sar1p_Sec23p_Sec24p_Erv29p COPII formation, no gene assigned.
- H2O [cytoplasm] + GTP [cytoplasm] + YGR292W_COP_coated [cytoplasm] -> H+ [cytoplasm] + phosphate [cytoplasm] + GDP [cytoplasm] + YGR292W [Golgi]. YGR292W_COPII_common_ERGLA_Ypt1p_Uso1p_bug1p_Bet3p_Bet5p_Trs20p_Trs23p_Trs31p_Trs33p COPII fusion, no gene assigned.
- H2O [cytoplasm] + GTP [cytoplasm] + YGR292W_mature [Golgi] -> H+ [cytoplasm] + phosphate [cytoplasm] + GDP [cytoplasm] + YGR292W_folding [cell envelope]. YGR292W mature LDSV Arf1p Sec3p Sec5p Sec6p Sec8p Sec10p Sec15p Exo70p Exo84p Sec4p Chc1p Clc1p, no gene assigned.
- YGR292W_folding [cell envelope] -> r_0198_3_complex [cytoplasm]. r_0198_3_complex_formation, no gene assigned.
- 10 H2O [cytoplasm] + 10 ATP [cytoplasm] + YHL003C_translocate_3 [cytoplasm] -> 10 H+ [cytoplasm] + 10 phosphate [cytoplasm] + 10 ADP [cytoplasm] + YHL003C [endoplasmic reticulum]. YHL003C_Post_translation_PSTA_sec_BIP_NEFS_complex, no gene assigned.
- 8 Ubiquitin_for_Transfer [cytoplasm] + YHL003C_M9_misf_G5 [endoplasmic reticulum] -> 8 Ubiquitin [cytoplasm] + YHL003C_M9_misf_G6 [cytoplasm]. YHL003C M9 ERADM sec Sbh1p Sss1p Ssh1p Cdc48p Ubx2p Ufd1p Npl4p complex, no gene assigned.
- YHL003C_M9_misf_G6 [cytoplasm] -> 2 N-acetyl-alpha-D-glucosamine 1-phosphate [cytoplasm] + 7 D-mannose [endoplasmic reticulum] + YHL003C_misfolding [cytoplasm]. YHL003C M9 ERAD sec Dsk2p Rad23p Png1p Uba1p complex, no gene assigned.
- YHL003C_M8_COP_coated [endoplasmic reticulum] -> YHL003C_M8_COP_coated [cytoplasm]. YHL003C_M8_COPII_common_ERGLA_Sec12p_Sar1p_Sec23p_Sec24p_Erv29p COPII formation, no gene assigned.
- H2O [cytoplasm] + GTP [cytoplasm] + YHL003C_M8_COP_coated [cytoplasm] -> H+ [cytoplasm] + phosphate [cytoplasm] + GDP [cytoplasm] + YHL003C_M8 [Golgi]. YHL003C_M8_COPII_common_ERGLA_Ypt1p_Uso1p_bug1p_Bet3p_Bet5p_Trs20p_Trs23p_Trs31p_Trs33p COPII fusion, no gene assigned.
- 2 H2O [cytoplasm] + 2 GTP [cytoplasm] + YHL003C_M8_GNG_G4_mature [Golgi] -> 2 H+ [cytoplasm] + 2 phosphate [cytoplasm] + 2 GDP [cytoplasm] + YHL003C_M8_GNG_G4_mature_COPI_G1 [cytoplasm]. YHL003C M8 GNG G4 mature GLER COPI formation Arf1p Gea1p Gea2p Rer1p Erd2p Cop1p Sec26p Sec27p Sec21p Ret2p Sec28p Ret3p, no gene assigned.
- YHL003C_M8_GNG_G4_mature_COPI_G1 [cytoplasm] -> YHL003C_mature [endoplasmic reticulum]. YHL003C M8 GNG G4 mature GLER COPI uncoating and fission Rer1p Ret2p Cop1p Sec27p Sec21p Bet1p, no gene assigned.
- YHL003C_mature [endoplasmic reticulum] -> YHL003C_folding [endoplasmic reticulum membrane]. YHL003C_M8_GNG_G4_mature_GLER3_final demand, no gene assigned.
- YHL003C_folding [endoplasmic reticulum membrane] + YMR298W_folding [endoplasmic reticulum membrane] -> r_0263_1_complex [cytoplasm]. r_0263_1_complex_formation, no gene assigned.
- YHL003C_folding [endoplasmic reticulum membrane] + YMR298W_folding [endoplasmic reticulum membrane] -> r_0264_1_complex [cytoplasm]. r_0264_1_complex_formation, no gene assigned.
- YHL003C_folding [endoplasmic reticulum membrane] + YMR298W_folding [endoplasmic reticulum membrane] -> r_0265_1_complex [cytoplasm]. r_0265_1_complex_formation, no gene assigned.
- YHL003C_folding [endoplasmic reticulum membrane] + YMR298W_folding [endoplasmic reticulum membrane] -> r_0266_1_complex [cytoplasm]. r_0266_1_complex_formation, no gene assigned.
- H2O [cytoplasm] + YHL016C_translocate_3 [cytoplasm] -> YHL016C [endoplasmic reticulum] + YHL016C_sp [endoplasmic reticulum]. YHL016C Signal peptidase, no gene assigned.
- YHL016C_sp [endoplasmic reticulum] -> YHL016C_sp [cytoplasm]. YHL016C_export sp to cytosol, no gene assigned.
- 8 Ubiquitin_for_Transfer [cytoplasm] + YHL016C_misf_G5 [endoplasmic reticulum] -> 8 Ubiquitin [cytoplasm] + YHL016C_misf_G6 [cytoplasm]. YHL016C_Survaliancecplx formation of misfoled protein_Yos9p_Hrd1p_Hrd3p, no gene assigned.
- YHL016C_COP_coated [endoplasmic reticulum] -> YHL016C_COP_coated [cytoplasm]. YHL016C_COPII_common_ERGLA_Sec12p_Sar1p_Sec23p_Sec24p_Erv29p COPII formation, no gene assigned.
- H2O [cytoplasm] + GTP [cytoplasm] + YHL016C_COP_coated [cytoplasm] -> H+ [cytoplasm] + phosphate [cytoplasm] + GDP [cytoplasm] + YHL016C [Golgi]. YHL016C_COPII_common_ERGLA_Ypt1p_Uso1p_bug1p_Bet3p_Bet5p_Trs20p_Trs23p_Trs31p_Trs33p COPII fusion, no gene assigned.
- H2O [cytoplasm] + GTP [cytoplasm] + YHL016C_mature [Golgi] -> H+ [cytoplasm] + phosphate [cytoplasm] + GDP [cytoplasm] + YHL016C_folding [cell envelope]. YHL016C mature LDSV Arf1p Sec3p Sec5p Sec6p Sec8p Sec10p Sec15p Exo70p Exo84p Sec4p Chc1p Clc1p, no gene assigned.
- YHL016C_folding [cell envelope] -> r_1260_2_fwd_complex [cytoplasm]. r_1260_2_fwd_complex_formation, no gene assigned.
- YHL016C_folding [cell envelope] -> r_1260_2_rvs_complex [cytoplasm]. r_1260_2_rvs_complex_formation, no gene assigned.
- YHL016C_folding [cell envelope] -> r_1273_fwd_complex [cytoplasm]. r_1273_fwd_complex_formation, no gene assigned.
- YHL016C_folding [cell envelope] -> r_1273_rvs_complex [cytoplasm]. r_1273_rvs_complex_formation, no gene assigned.
- YHL018W_peptide [cytoplasm] -> YHL018W_peptide [mitochondrion]. Importing YHL018W into m, no gene assigned.
- YHL018W_subunit [mitochondrion] -> YHL018W_subunit [cytoplasm]. export YHL018W subunit from m, no gene assigned.
- 14 H2O [cytoplasm] + 14 ATP [cytoplasm] + YHL036W_translocate_3 [cytoplasm] -> 14 H+ [cytoplasm] + 14 phosphate [cytoplasm] + 14 ADP [cytoplasm] + YHL036W [endoplasmic reticulum]. YHL036W_Post_translation_PSTA_sec_BIP_NEFS_complex, no gene assigned.
- 8 Ubiquitin_for_Transfer [cytoplasm] + YHL036W_misf_G5 [endoplasmic reticulum] -> 8 Ubiquitin [cytoplasm] + YHL036W_misf_G6 [cytoplasm]. YHL036W_Survaliancecplx formation of misfoled protein_Yos9p_Hrd1p_Hrd3p, no gene assigned.
- YHL036W_COP_coated [endoplasmic reticulum] -> YHL036W_COP_coated [cytoplasm]. YHL036W_COPII_common_ERGLA_Sec12p_Sar1p_Sec23p_Sec24p_Erv29p COPII formation, no gene assigned.
- H2O [cytoplasm] + GTP [cytoplasm] + YHL036W_COP_coated [cytoplasm] -> H+ [cytoplasm] + phosphate [cytoplasm] + GDP [cytoplasm] + YHL036W [Golgi]. YHL036W_COPII_common_ERGLA_Ypt1p_Uso1p_bug1p_Bet3p_Bet5p_Trs20p_Trs23p_Trs31p_Trs33p COPII fusion, no gene assigned.
- H2O [cytoplasm] + GTP [cytoplasm] + YHL036W_mature [Golgi] -> H+ [cytoplasm] + phosphate [cytoplasm] + GDP [cytoplasm] + YHL036W_folding [cell envelope]. YHL036W mature LDSV Arf1p Sec3p Sec5p Sec6p Sec8p Sec10p Sec15p Exo70p Exo84p Sec4p Chc1p Clc1p, no gene assigned.
- YHL036W_folding [cell envelope] -> r_1214_6_fwd_complex [cytoplasm]. r_1214_6_fwd_complex_formation, no gene assigned.
- YHL036W_folding [cell envelope] -> r_1214_6_rvs_complex [cytoplasm]. r_1214_6_rvs_complex_formation, no gene assigned.
- YHR001W_A_peptide [cytoplasm] -> YHR001W_A_peptide [mitochondrion]. Importing YHR001W_A into m, no gene assigned.
- YHR001W_A_subunit [mitochondrion] -> YHR001W_A_subunit [cytoplasm]. export YHR001W_A subunit from m, no gene assigned.
- YHR002W_peptide [cytoplasm] -> YHR002W_peptide [mitochondrion]. Importing YHR002W into m, no gene assigned.
- YHR002W_subunit [mitochondrion] -> YHR002W_subunit [cytoplasm]. export YHR002W subunit from m, no gene assigned.
- 13 H2O [cytoplasm] + 13 ATP [cytoplasm] + YHR007C_translocate_3 [cytoplasm] -> 13 H+ [cytoplasm] + 13 phosphate [cytoplasm] + 13 ADP [cytoplasm] + YHR007C [endoplasmic reticulum]. YHR007C_Post_translation_PSTA_sec_BIP_NEFS_complex, no gene assigned.
- 8 Ubiquitin_for_Transfer [cytoplasm] + YHR007C_misf_G5 [endoplasmic reticulum] -> 8 Ubiquitin [cytoplasm] + YHR007C_misf_G6 [cytoplasm]. YHR007C_Survaliancecplx formation of misfoled protein_Yos9p_Hrd1p_Hrd3p, no gene assigned.
- YHR007C_COP_coated [endoplasmic reticulum] -> YHR007C_COP_coated [cytoplasm]. YHR007C_COPII_common_ERGLA_Sec12p_Sar1p_Sec23p_Sec24p_Erv29p COPII formation, no gene assigned.
- H2O [cytoplasm] + GTP [cytoplasm] + YHR007C_COP_coated [cytoplasm] -> H+ [cytoplasm] + phosphate [cytoplasm] + GDP [cytoplasm] + YHR007C [Golgi]. YHR007C_COPII_common_ERGLA_Ypt1p_Uso1p_bug1p_Bet3p_Bet5p_Trs20p_Trs23p_Trs31p_Trs33p COPII fusion, no gene assigned.
- H2O [cytoplasm] + GTP [cytoplasm] + YHR007C_mature [Golgi] -> H+ [cytoplasm] + phosphate [cytoplasm] + GDP [cytoplasm] + YHR007C_folding [cell envelope]. YHR007C mature LDSV Arf1p Sec3p Sec5p Sec6p Sec8p Sec10p Sec15p Exo70p Exo84p Sec4p Chc1p Clc1p, no gene assigned.
- YHR007C_folding [cell envelope] + YHR042W_folding [cell envelope] -> r_0317_complex [cytoplasm]. r_0317_complex_formation, no gene assigned.
- YHR008C_peptide [cytoplasm] -> YHR008C_peptide [mitochondrion]. Importing YHR008C into m, no gene assigned.
- YHR008C_subunit [mitochondrion] -> YHR008C_subunit [cytoplasm]. export YHR008C subunit from m, no gene assigned.
- YHR011W_peptide [cytoplasm] -> YHR011W_peptide [mitochondrion]. Importing YHR011W into m, no gene assigned.
- YHR011W_subunit [mitochondrion] -> YHR011W_subunit [cytoplasm]. export YHR011W subunit from m, no gene assigned.
- YHR037W_peptide [cytoplasm] -> YHR037W_peptide [mitochondrion]. Importing YHR037W into m, no gene assigned.
- YHR037W_subunit [mitochondrion] -> YHR037W_subunit [cytoplasm]. export YHR037W subunit from m, no gene assigned.
- 3 H2O [cytoplasm] + 3 ATP [cytoplasm] + YHR039C_A_translocate_3 [cytoplasm] -> 3 H+ [cytoplasm] + 3 phosphate [cytoplasm] + 3 ADP [cytoplasm] + YHR039C_A [endoplasmic reticulum]. YHR039C_A_Post_translation_PSTA_sec_BIP_NEFS_complex, no gene assigned.
- 8 Ubiquitin_for_Transfer [cytoplasm] + YHR039C_A_misf_G5 [endoplasmic reticulum] -> 8 Ubiquitin [cytoplasm] + YHR039C_A_misf_G6 [cytoplasm]. YHR039C_A_Survaliancecplx formation of misfoled protein_Yos9p_Hrd1p_Hrd3p, no gene assigned.
- YHR039C_A_COP_coated [endoplasmic reticulum] -> YHR039C_A_COP_coated [cytoplasm]. YHR039C_A_COPII_common_ERGLA_Sec12p_Sar1p_Sec23p_Sec24p_Erv29p COPII formation, no gene assigned.
- H2O [cytoplasm] + GTP [cytoplasm] + YHR039C_A_COP_coated [cytoplasm] -> H+ [cytoplasm] + phosphate [cytoplasm] + GDP [cytoplasm] + YHR039C_A [Golgi]. YHR039C_A_COPII_common_ERGLA_Ypt1p_Uso1p_bug1p_Bet3p_Bet5p_Trs20p_Trs23p_Trs31p_Trs33p COPII fusion, no gene assigned.
- 4 H2O [cytoplasm] + 4 GTP [cytoplasm] + YHR039C_A_mature [Golgi] -> 4 H+ [cytoplasm] + 4 phosphate [cytoplasm] + 4 GDP [cytoplasm] + YHR039C_A_mature_CPY_G1 [vacuole]. YHR039C A mature CPYI Gga1p Gga2p Arf1p Apl4p Apl2p Apm1p Aps1p Chc1p Clc1p Pep12p Vps45p Vps5p Swa2p, no gene assigned.
- H2O [cytoplasm] + ATP [cytoplasm] + YHR039C_A_mature_CPY_G1 [vacuole] -> H+ [cytoplasm] + phosphate [cytoplasm] + ADP [cytoplasm] + YHR039C_A_folding [vacuole]. YHR039C A mature CPYII Vps4p Vps27p Apl6p Aps3p Apm3p Apl5p Vam3p, no gene assigned.
- H2O [cytoplasm] + YHR042W_translocate_3 [cytoplasm] -> YHR042W [endoplasmic reticulum] + YHR042W_sp [endoplasmic reticulum]. YHR042W Signal peptidase, no gene assigned.
- YHR042W_sp [endoplasmic reticulum] -> YHR042W_sp [cytoplasm]. YHR042W_export sp to cytosol, no gene assigned.
- 8 Ubiquitin_for_Transfer [cytoplasm] + YHR042W_misf_G5 [endoplasmic reticulum] -> 8 Ubiquitin [cytoplasm] + YHR042W_misf_G6 [cytoplasm]. YHR042W_Survaliancecplx formation of misfoled protein_Yos9p_Hrd1p_Hrd3p, no gene assigned.
- YHR042W_COP_coated [endoplasmic reticulum] -> YHR042W_COP_coated [cytoplasm]. YHR042W_COPII_common_ERGLA_Sec12p_Sar1p_Sec23p_Sec24p_Erv29p COPII formation, no gene assigned.
- H2O [cytoplasm] + GTP [cytoplasm] + YHR042W_COP_coated [cytoplasm] -> H+ [cytoplasm] + phosphate [cytoplasm] + GDP [cytoplasm] + YHR042W [Golgi]. YHR042W_COPII_common_ERGLA_Ypt1p_Uso1p_bug1p_Bet3p_Bet5p_Trs20p_Trs23p_Trs31p_Trs33p COPII fusion, no gene assigned.
- H2O [cytoplasm] + GTP [cytoplasm] + YHR042W_mature [Golgi] -> H+ [cytoplasm] + phosphate [cytoplasm] + GDP [cytoplasm] + YHR042W_folding [cell envelope]. YHR042W mature LDSV Arf1p Sec3p Sec5p Sec6p Sec8p Sec10p Sec15p Exo70p Exo84p Sec4p Chc1p Clc1p, no gene assigned.
- YHR043C_peptide [cytoplasm] -> YHR043C_peptide [nucleus]. Importing YHR043C into n, no gene assigned.
- YHR043C_subunit [nucleus] -> YHR043C_subunit [cytoplasm]. export YHR043C subunit from n, no gene assigned.
- YHR051W_peptide [cytoplasm] -> YHR051W_peptide [mitochondrion]. Importing YHR051W into m, no gene assigned.
- YHR051W_subunit [mitochondrion] -> YHR051W_subunit [cytoplasm]. export YHR051W subunit from m, no gene assigned.
- YHR067W_peptide [cytoplasm] -> YHR067W_peptide [mitochondrion]. Importing YHR067W into m, no gene assigned.
- YHR067W_subunit [mitochondrion] -> YHR067W_subunit [cytoplasm]. export YHR067W subunit from m, no gene assigned.
- 18 H2O [cytoplasm] + 18 ATP [cytoplasm] + YHR072W_translocate_3 [cytoplasm] -> 18 H+ [cytoplasm] + 18 phosphate [cytoplasm] + 18 ADP [cytoplasm] + YHR072W [endoplasmic reticulum]. YHR072W_Post_translation_PSTA_sec_BIP_NEFS_complex, no gene assigned.
- 8 Ubiquitin_for_Transfer [cytoplasm] + YHR072W_misf_G5 [endoplasmic reticulum] -> 8 Ubiquitin [cytoplasm] + YHR072W_misf_G6 [cytoplasm]. YHR072W_Survaliancecplx formation of misfoled protein_Yos9p_Hrd1p_Hrd3p, no gene assigned.
- YHR072W_COP_coated [endoplasmic reticulum] -> YHR072W_COP_coated [cytoplasm]. YHR072W_COPII_common_ERGLA_Sec12p_Sar1p_Sec23p_Sec24p_Erv29p COPII formation, no gene assigned.
- H2O [cytoplasm] + GTP [cytoplasm] + YHR072W_COP_coated [cytoplasm] -> H+ [cytoplasm] + phosphate [cytoplasm] + GDP [cytoplasm] + YHR072W [Golgi]. YHR072W_COPII_common_ERGLA_Ypt1p_Uso1p_bug1p_Bet3p_Bet5p_Trs20p_Trs23p_Trs31p_Trs33p COPII fusion, no gene assigned.
- 2 H2O [cytoplasm] + 2 GTP [cytoplasm] + YHR072W_mature [Golgi] -> 2 H+ [cytoplasm] + 2 phosphate [cytoplasm] + 2 GDP [cytoplasm] + YHR072W_mature_COPI_G1 [cytoplasm]. YHR072W mature GLER COPI formation Arf1p Gea1p Gea2p Rer1p Erd2p Cop1p Sec26p Sec27p Sec21p Ret2p Sec28p Ret3p, no gene assigned.
- YHR072W_mature_COPI_G1 [cytoplasm] -> YHR072W_mature [endoplasmic reticulum]. YHR072W mature GLER COPI uncoating and fission Rer1p Ret2p Cop1p Sec27p Sec21p Bet1p, no gene assigned.
- YHR074W_peptide [cytoplasm] -> YHR074W_peptide [nucleus]. Importing YHR074W into n, no gene assigned.
- YHR074W_subunit [nucleus] -> YHR074W_subunit [cytoplasm]. export YHR074W subunit from n, no gene assigned.
- H2O [cytoplasm] + YHR079C_translocate_3 [cytoplasm] -> YHR079C [endoplasmic reticulum] + YHR079C_sp [endoplasmic reticulum]. YHR079C Signal peptidase, no gene assigned.
- YHR079C_sp [endoplasmic reticulum] -> YHR079C_sp [cytoplasm]. YHR079C_export sp to cytosol, no gene assigned.
- 8 Ubiquitin_for_Transfer [cytoplasm] + YHR079C_M9_misf_G5 [endoplasmic reticulum] -> 8 Ubiquitin [cytoplasm] + YHR079C_M9_misf_G6 [cytoplasm]. YHR079C M9 ERADM sec Sbh1p Sss1p Ssh1p Cdc48p Ubx2p Ufd1p Npl4p complex, no gene assigned.
- YHR079C_M9_misf_G6 [cytoplasm] -> 8 N-acetyl-alpha-D-glucosamine 1-phosphate [cytoplasm] + 28 D-mannose [endoplasmic reticulum] + YHR079C_misfolding [cytoplasm]. YHR079C M9 ERAD sec Dsk2p Rad23p Png1p Uba1p complex, no gene assigned.
- YHR079C_M8_COP_coated [endoplasmic reticulum] -> YHR079C_M8_COP_coated [cytoplasm]. YHR079C_M8_COPII_common_ERGLA_Sec12p_Sar1p_Sec23p_Sec24p_Erv29p COPII formation, no gene assigned.
- H2O [cytoplasm] + GTP [cytoplasm] + YHR079C_M8_COP_coated [cytoplasm] -> H+ [cytoplasm] + phosphate [cytoplasm] + GDP [cytoplasm] + YHR079C_M8 [Golgi]. YHR079C_M8_COPII_common_ERGLA_Ypt1p_Uso1p_bug1p_Bet3p_Bet5p_Trs20p_Trs23p_Trs31p_Trs33p COPII fusion, no gene assigned.
- 2 H2O [cytoplasm] + 2 GTP [cytoplasm] + YHR079C_M8_GNG_G4_mature [Golgi] -> 2 H+ [cytoplasm] + 2 phosphate [cytoplasm] + 2 GDP [cytoplasm] + YHR079C_M8_GNG_G4_mature_COPI_G1 [cytoplasm]. YHR079C M8 GNG G4 mature GLER COPI formation Arf1p Gea1p Gea2p Rer1p Erd2p Cop1p Sec26p Sec27p Sec21p Ret2p Sec28p Ret3p, no gene assigned.
- YHR079C_M8_GNG_G4_mature_COPI_G1 [cytoplasm] -> YHR079C_mature [endoplasmic reticulum]. YHR079C M8 GNG G4 mature GLER COPI uncoating and fission Rer1p Ret2p Cop1p Sec27p Sec21p Bet1p, no gene assigned.
- YHR079C_mature [endoplasmic reticulum] -> YHR079C_folding [endoplasmic reticulum membrane]. YHR079C_M8_GNG_G4_mature_GLER3_final demand, no gene assigned.
- 2 YCL043C_folding [endoplasmic reticulum] + YML130C_folding [endoplasmic reticulum membrane] + 2 YHR079C_folding [endoplasmic reticulum membrane] -> r_4699_complex [cytoplasm]. r_4699_complex_formation, no gene assigned.
- YHR091C_peptide [cytoplasm] -> YHR091C_peptide [mitochondrion]. Importing YHR091C into m, no gene assigned.
- YHR091C_subunit [mitochondrion] -> YHR091C_subunit [cytoplasm]. export YHR091C subunit from m, no gene assigned.
- 14 H2O [cytoplasm] + 14 ATP [cytoplasm] + YHR092C_translocate_3 [cytoplasm] -> 14 H+ [cytoplasm] + 14 phosphate [cytoplasm] + 14 ADP [cytoplasm] + YHR092C [endoplasmic reticulum]. YHR092C_Post_translation_PSTA_sec_BIP_NEFS_complex, no gene assigned.